seed:Methionine Biosynthesis/Adenosylmethionine to Homocysteine in Escherichia coli K-12
Subsystem of Escherichia coli str. K-12 substr. MG1655 (brsynth/rpExtractSink), a genome-scale metabolic model of Escherichia coli K-12. It holds 8 reactions and 11 genes.
The model file names no subsystems; reactions are grouped by the subsystem or pathway that their identifiers have in BiGG, VMH, KEGG or MetaCyc, so a group may be only a fragment of its pathway.

1. R276A6E5E, EC 2.5.1.6
   H2O + ATP + L-methionine => diphosphate + S-adenosyl-L-methionine + phosphate  (cytoplasm)
   Genes: METK_ECOLI

2. R580F11A7, EC 1.1.1.3
   H(+) + L-aspartate 4-semialdehyde + NADPH <=> L-homoserine + NADP(+)  (cytoplasm)
   Genes: AK1H_ECOLI or AK2H_ECOLI

3. R9C8B0865, EC 2.3.1.46
   L-homoserine + succinyl-CoA => CoA + O-succinyl-L-homoserine  (cytoplasm)
   Genes: META_ECOLI

4. RE3CAD578, EC 2.7.1.39
   ATP + L-homoserine => H(+) + O-phosphonato-L-homoserine(2-) + ADP  (cytoplasm)
   Genes: KHSE_ECOLI

5. R5F46211E, EC 2.3.1.30
   CoA + O-acetyl-L-serine <=> acetyl-CoA + L-serine  (cytoplasm)
   Genes: CYSE_ECOLI

6. R97CA8345, EC 3.2.2.9
   S-adenosyl-L-homocysteine + H2O => adenine + S-(5-deoxy-D-ribos-5-yl)-L-homocysteine  (cytoplasm)
   Genes: MTNN_ECOLI

7. RA0B9C5E6, EC 2.5.1.47, 2.5.1.65
   O-acetyl-L-serine + hydrogen sulfide => acetate + L-cysteine  (cytoplasm)
   Genes: CYSK_ECOLI or CYSM_ECOLI

8. RFDEE4B89, EC 4.4.1.1, 4.4.1.28, 4.4.1.8
   H2O + L-cysteine => H(+) + NH4(+) + pyruvate + hydrogen sulfide  (cytoplasm)
   Genes: METC_ECOLI or TNAA_ECOLI

Genes: METK_ECOLI, AK1H_ECOLI, AK2H_ECOLI, CYSE_ECOLI, MTNN_ECOLI, META_ECOLI, CYSK_ECOLI, CYSM_ECOLI, KHSE_ECOLI, METC_ECOLI, TNAA_ECOLI